One subsystem of 1965603.0 (lanl/friendlyNets), a genome-scale metabolic model of Blautia sp. An249: 13 reactions and 11 genes.
The model file names no subsystems; reactions are grouped by the subsystem or pathway that their identifiers have in BiGG, VMH, KEGG or MetaCyc, so a group may be only a fragment of its pathway.

1. chorismate:L-glutamine aminotransferase, EC 2.6.1.85
   L-Glutamine + Chorismate <-> L-Glutamate + ADC  (cytosol)
   Genes: WP_087224557.1 or WP_087224555.1

2. 7,8-dihydropteroate:L-glutamate ligase (ADP-forming), EC 6.3.2.12, 6.3.2.17
   ATP + L-Glutamate + Dihydropteroate -> ADP + Phosphate + H+ + Dihydrofolate  (cytosol)
   Genes: (WP_087222997.1 or WP_087222545.1) and (WP_087222997.1 or WP_087222545.1)

3. Tetrahydrofolate:L-glutamate gamma-ligase (ADP-forming), EC 6.3.2.17
   ATP + L-Glutamate + Tetrahydrofolate -> THF-L-glutamate + ADP + Phosphate + H+  (cytosol)
   Genes: WP_087222997.1 or WP_087222545.1

4. 4-amino-4-deoxychorismate pyruvate-lyase, EC 4.1.3.38
   ADC -> Pyruvate + H+ + ABEE  (cytosol)
   Genes: WP_242970334.1

5. 2-amino-4-hydroxy-6-hydroxymethyl-7,8-dihydropteridine-diphosphate:4-aminobenzoate 2-amino-4-hydroxydihydropteridine-6-methenyltransferase, EC 2.5.1.15
   ABEE + 2-Amino-4-hydroxy-6-hydroxymethyl-7-8-dihydropteridinediphosphate -> PPi + H+ + Dihydropteroate  (cytosol)
   Genes: WP_087221787.1 or WP_087221789.1

6. 2-amino-4-hydroxy-6-hydroxymethyl-7,8-dihydropteridine:4-aminobenzoate 2-amino-4-hydroxydihydropteridine-6-methenyltransferase, EC 2.5.1.15
   ABEE + 6-hydroxymethyl dihydropterin <-> H2O + Dihydropteroate  (cytosol)
   Genes: WP_087221787.1 or WP_087221789.1

7. GTP 8,9-hydrolase, EC 3.5.4.16
   H2O + GTP -> Formamidopyrimidine nucleoside triphosphate  (cytosol)
   Genes: WP_087221830.1

8. formamidopyrimidine nucleoside triphosphate amidohydrolase, EC 3.5.4.16
   Formamidopyrimidine nucleoside triphosphate + H2O <-> 2,5-Diaminopyrimidine nucleoside triphosphate + Formate + H+  (cytosol)
   Genes: WP_087221830.1

9. 2,5-Diaminopyrimidine nucleoside triphosphate mutase, EC 3.5.4.16
   2,5-Diaminopyrimidine nucleoside triphosphate <-> 2,5-Diamino-6-(5'-triphosphoryl-3',4'-trihydroxy-2'-oxopentyl)- amino-4-oxopyrimidine  (cytosol)
   Genes: WP_087221830.1

10. 2-Amino-4-hydroxy-6-(erythro-1,2,3-trihydroxypropyl) dihydropteridine triphosphate hydrolase, EC 3.5.4.16
   2,5-Diamino-6-(5'-triphosphoryl-3',4'-trihydroxy-2'-oxopentyl)- amino-4-oxopyrimidine -> 7,8-Dihydroneopterin 3'-triphosphate + H2O  (cytosol)
   Genes: WP_087222985.1 or WP_087221830.1

11. 2-Amino-4-hydroxy-6-(erythro-1,2,3-trihydroxypropyl) dihydropteridine triphosphate phosphohydrolase (alkaline optimum), EC 3.1.3.1
   3 H2O + 7,8-Dihydroneopterin 3'-triphosphate -> 3 Phosphate + 3 H+ + Dihydroneopterin  (cytosol)
   Genes: WP_087221791.1 or WP_087224246.1

12. 2-amino-4-hydroxy-6-(D-erythro-1,2,3-trihydroxypropyl)-7,8-dihydropteridine glycolaldehyde-lyase, EC 4.1.2.25
   Dihydroneopterin <-> Glycolaldehyde + 6-hydroxymethyl dihydropterin  (cytosol)
   Genes: WP_087221787.1

13. ATP:2-amino-4-hydroxy-6-hydroxymethyl-7,8-dihydropteridine 6'-pyrophosphotransferase, EC 2.7.6.3
   ATP + 6-hydroxymethyl dihydropterin -> AMP + H+ + 2-Amino-4-hydroxy-6-hydroxymethyl-7-8-dihydropteridinediphosphate  (cytosol)
   Genes: WP_087221787.1

Subsystem: Folate biosynthesis